Lysine degradation in Collinsella intestinalis (metagenomic species pangenome msp_0946)
Subsystem of Gut microbiome atlas model msp_0946, a genome-scale metabolic model of Collinsella intestinalis (metagenomic species pangenome msp_0946). It holds 3 reactions.
The model file names no subsystems; reactions are grouped by the subsystem or pathway that their identifiers have in BiGG, VMH, KEGG or MetaCyc, so a group may be only a fragment of its pathway.

- H2O + NAD + 4-Trimethylammoniobutanal => NADH + 2 H+ + gamma-butyrobetaine in the cytosol. 4-Trimethylammoniobutanal:NAD+ 1-oxidoreductase (EC 1.2.1.3, 1.2.1.47), no gene assigned.
- Glycine + 4-Trimethylammoniobutanal <=> 3-Hydroxy-N6,N6,N6-trimethyl-L-lysine in the cytosol. 5,10-Methylenetetrahydrofolate:glycine hydroxymethyltransferase (EC 2.1.2.1, 4.1.2.-), no gene assigned.
- D-Lysine + 2-Oxo acid <=> H+ + 2-Oxo-6-aminocaproate + D-Amino acid in the cytosol. D-Lysine:2-oxocarboxylate aminotransferase (EC 2.6.1.21), no gene assigned.